Lysine biosynthesis in Croceibacter atlanticus (strain ATCC BAA-628 / HTCC2559 / KCTC 12090)
Subsystem of Path2Models BMID000000141338, a genome-scale metabolic model of Croceibacter atlanticus (strain ATCC BAA-628 / HTCC2559 / KCTC 12090). It holds 14 reactions and 22 genes.
The model assigns no subsystems; reactions are grouped by the KEGG pathway of their KEGG reaction, so a group may be only a fragment of its pathway. Arrows are two-way because the pipeline did not curate directions.

- ATP + L-aspartate(1-) <-> 4-phosphonato-L-aspartic acid(2-) + ADP in the intracellular. ATP:L-aspartate 4-phosphotransferase (EC 2.7.2.4), encoded by CA2559_RS02325 [CA2559_02310] or thrA [CA2559_07425] or MetaCyc_GHTE_472_MONOMER or MetaCyc_GHTE_1219_MONOMER or MetaCyc_GHTE_1506_MONOMER. KEGG R00480.
- H(+) + 4-phosphonato-L-aspartic acid(2-) + NADPH <-> L-aspartate 4-semialdehyde + NADP(+) + phosphate in the intracellular. L-Aspartate-4-semialdehyde:NADP+ oxidoreductase (phosphorylating) (EC 1.2.1.11), encoded by CA2559_RS02415 [CA2559_02400] or MetaCyc_GHTE_490_MONOMER. KEGG R02291.
- H(+) + NADH(2-) + L-aspartate 4-semialdehyde <-> L-homoserine zwitterion + NAD(+) in the intracellular. L-Homoserine:NAD+ oxidoreductase (EC 1.1.1.3), encoded by thrA [CA2559_07425]. KEGG R01773.
- H(+) + L-aspartate 4-semialdehyde + NADPH <-> L-homoserine zwitterion + NADP(+) in the intracellular. L-homoserine:NADP+ oxidoreductase (EC 1.1.1.3), encoded by thrA [CA2559_07425] or MetaCyc_GHTE_1219_MONOMER. KEGG R01775.
- H(+) + NADPH + (S)-2,3-dihydrodipicolinate <-> (S)-2,3,4,5-tetrahydrodipicolinate(2-) + NADP(+) in the intracellular. 2,3,4,5-Tetrahydrodipicolinate:NADP+ oxidoreductase (EC 1.3.1.26), encoded by dapB [CA2559_07100]. KEGG R04199.
- H(+) + NADH(2-) + (S)-2,3-dihydrodipicolinate <-> (S)-2,3,4,5-tetrahydrodipicolinate(2-) + NAD(+) in the intracellular. 2,3,4,5-Tetrahydrodipicolinate:NAD+ oxidoreductase (EC 1.3.1.26), encoded by dapB [CA2559_07100]. KEGG R04198.
- H2O + (S)-2,3,4,5-tetrahydrodipicolinate(2-) + succinyl-CoA(5-) <-> CoA + L-2-succinylamino-6-oxoheptanedioate(3-) in the intracellular. Succinyl-CoA:2,3,4,5-tetrahydropyridine-2,6-dicarboxylate N-succinyltransferase (EC 2.3.1.117), encoded by CA2559_RS06165 [CA2559_06150]. KEGG R04365.
- H(+) + H2O + (S)-2,3,4,5-tetrahydrodipicolinate(2-) <-> (S)-2-amino-6-oxopimelate in the intracellular. R04336 (EC 3.5.99.-), no gene assigned. KEGG R04336.
- pyruvate + L-aspartate 4-semialdehyde <-> H(+) + H2O + (4S)-4-hydroxy-2,3,4,5-tetrahydro-(2S)-dipicolinate in the intracellular. L-aspartate-4-semialdehyde hydro-lyase [adding pyruvate and cyclizing; (2S,4S)-4-hydroxy-2,3,4,5-tetrahydrodipicolinate-forming] (EC 4.3.3.-, 4.3.3.7), encoded by dapA [CA2559_09438] or MetaCyc_GHTE_1896_MONOMER. KEGG R10147.
- H(+) + UDP-N-acetylmuramoyl-L-alanyl-D-glutamyl-6-carboxy-L-lysyl-D-alanyl-D-alanine + ADP + phosphate <-> UDP-N-acetylmuramoyl-L-alanyl-D-gamma-glutamyl-meso-2,6-diaminoheptanedioate(4-) + ATP + D-alanyl-D-alanine in the intracellular. UDP-N-acetylmuramoyl-L-alanyl-D-glutamyl-meso-2,6-diaminoheptanedioate:D-alanyl-D-alanine ligase(ADP-forming) (EC 6.3.2.10, 6.3.2.15), encoded by CA2559_RS05510 [CA2559_05480] or MetaCyc_GHTE_1114_MONOMER. KEGG R04617.
- H(+) + UDP-N-acetylmuramoyl-L-alanyl-D-gamma-glutamyl-meso-2,6-diaminoheptanedioate(4-) + ADP + phosphate <-> ATP + meso-2,6-diaminopimelic acid dizwitterion + UDP-N-acetylmuramoyl-L-alanyl-D-glutamate(4-) in the intracellular. UDP-N-acetylmuramoyl-L-alanyl-D-glutamate:(L)-meso-2,6-diaminoheptanedioate gamma-ligase (ADP-forming) (EC 6.3.2.13), encoded by CA2559_RS06545 [CA2559_06540] or MetaCyc_GHTE_1114_MONOMER or MetaCyc_GHTE_1328_MONOMER. KEGG R02788.
- (2S,6S)-2,6-diaminopimelic acid dizwitterion <-> meso-2,6-diaminopimelic acid dizwitterion in the intracellular. LL-2,6-Diaminoheptanedioate 2-epimerase (EC 5.1.1.7), encoded by dapF [CA2559_12773] or MetaCyc_GHTE_2571_MONOMER. KEGG R02735.
- H(+) + meso-2,6-diaminopimelic acid dizwitterion <-> CO(2) + L-lysinium(1+) in the intracellular. meso-2,6-diaminoheptanedioate carboxy-lyase (L-lysine-forming) (EC 4.1.1.20), encoded by lysA [CA2559_08531] or CA2559_RS11285 [CA2559_11423] or MetaCyc_GHTE_1715_MONOMER or MetaCyc_GHTE_2298_MONOMER. KEGG R00451.
- H2O + but-1-ene-1,2,4-tricarboxylate <-> (2R)-homocitrate in the intracellular. 2-Hydroxybutane-1,2,4-tricarboxylate hydro-lyase (EC 4.2.1.114, 4.2.1.36, 4.2.1.79), encoded by CA2559_RS00955 [CA2559_00945]. KEGG R03444.

Genes: CA2559_RS02325, thrA, MetaCyc_GHTE_472_MONOMER, MetaCyc_GHTE_1219_MONOMER, MetaCyc_GHTE_1506_MONOMER, CA2559_RS02415, MetaCyc_GHTE_490_MONOMER, CA2559_RS05510, MetaCyc_GHTE_1114_MONOMER, dapA, MetaCyc_GHTE_1896_MONOMER, dapB, CA2559_RS06165, dapF, MetaCyc_GHTE_2571_MONOMER, lysA, CA2559_RS11285, MetaCyc_GHTE_1715_MONOMER, MetaCyc_GHTE_2298_MONOMER, CA2559_RS06545, MetaCyc_GHTE_1328_MONOMER, CA2559_RS00955